One subsystem of B3R10 (sirno/niche_expansion_data), a genome-scale metabolic model of an organism or community that the file does not name: 8 reactions and 9 genes.
The model file names no subsystems; reactions are grouped by the subsystem or pathway that their identifiers have in BiGG, VMH, KEGG or MetaCyc, so a group may be only a fragment of its pathway.

1. Glutaminase, EC 6.3.5.5
   L-Glutamine + H2O → L-Glutamate + Ammonium  (periplasm)
   Genes: SEED_fig_6666666_304745_peg_2915

2. Glutamine synthetase, EC 6.3.1.2
   ATP + L-Glutamate + Ammonium → ADP + L-Glutamine + H+ + Phosphate  (cytosol)
   Genes: SEED_fig_6666666_304745_peg_1890

3. Glutaminase, EC 6.3.5.5
   L-Glutamine + H2O → L-Glutamate + Ammonium  (cytosol)
   Genes: SEED_fig_6666666_304745_peg_359

4. Glutamate Decarboxylase, EC 4.1.1.15
   L-Glutamate + H+ → 4-Aminobutanoate + CO2  (cytosol)
   Genes: SEED_fig_6666666_304745_peg_1934

5. Glutamate dehydrogenase  NAD, EC 1.4.1.4
   L-Glutamate + H2O + Nicotinamide adenine dinucleotide → 2-Oxoglutarate + H+ + Nicotinamide adenine dinucleotide - reduced + Ammonium  (cytosol)
   Genes: SEED_fig_6666666_304745_peg_61

6. Glutamate dehydrogenase (NADP), EC 1.4.1.4
   L-Glutamate + H2O + Nicotinamide adenine dinucleotide phosphate ⇌ 2-Oxoglutarate + H+ + Nicotinamide adenine dinucleotide phosphate - reduced + Ammonium  (cytosol)
   Genes: SEED_fig_6666666_304745_peg_1464

7. Glutamate synthase  NADH2, EC 1.4.1.14
   2-Oxoglutarate + L-Glutamine + H+ + Nicotinamide adenine dinucleotide - reduced → 2 L-Glutamate + Nicotinamide adenine dinucleotide  (cytosol)
   Genes: SEED_fig_6666666_304745_peg_3794

8. Glutamate synthase (NADPH), EC 1.4.1.13
   2-Oxoglutarate + L-Glutamine + H+ + Nicotinamide adenine dinucleotide phosphate - reduced → 2 L-Glutamate + Nicotinamide adenine dinucleotide phosphate  (cytosol)
   Genes: SEED_fig_6666666_304745_peg_2474 or (SEED_fig_6666666_304745_peg_2473 and SEED_fig_6666666_304745_peg_2474)

Genes: SEED_fig_6666666_304745_peg_1890, SEED_fig_6666666_304745_peg_1934, SEED_fig_6666666_304745_peg_61, SEED_fig_6666666_304745_peg_1464, SEED_fig_6666666_304745_peg_359, SEED_fig_6666666_304745_peg_2915, SEED_fig_6666666_304745_peg_3794, SEED_fig_6666666_304745_peg_2474, SEED_fig_6666666_304745_peg_2473

Subsystem: Glutamate metabolism